A KEGG organism pathway
Organism: Roseicyclus elongatus (Prokaryotes > Bacteria > Alphaproteobacteria > Roseicyclus) (part 7 of 8)
Projected from a reference pathway through KEGG orthologs, so not all of it need apply to this organism.

[Further reactions]
- Links NADPH + Magnesium protoporphyrin monomethyl ester and NADP+ + Divinylprotochlorophyllide. Magnesium protoporphyrin monomethyl ester + 3 NADPH + 3 H+ + 3 Oxygen <=> Divinylprotochlorophyllide + 3 NADP+ + 5 H2O (R10068, EC 1.14.13.81). Catalysed by magnesium-protoporphyrin IX monomethyl ester (oxidative) cyclase: roselon_01108.
- Divinylprotochlorophyllide <=> Protochlorophyllide. Divinylprotochlorophyllide + 2 H+ <=> Protochlorophyllide (R06271). Catalysed by divinyl protochlorophyllide a 8-vinyl-reductase: roselon_00269.
- Chlorophyllide <=> Chlorophyll a. Chlorophyllide + Phytyl diphosphate <=> Chlorophyll a + Diphosphate (R06284, EC 2.5.1.62). Catalysed by chlorophyll/bacteriochlorophyll a synthase: roselon_01091.
- Protochlorophyllide <=> Chlorophyllide. Chlorophyllide + Oxidized ferredoxin + 2 ADP + 2 Orthophosphate <=> Protochlorophyllide + Reduced ferredoxin + 2 ATP + 2 H2O (R06282, EC 1.3.7.7). Catalysed by light-independent protochlorophyllide reductase subunit L: roselon_01100; light-independent protochlorophyllide reductase subunit N: roselon_01096; light-independent protochlorophyllide reductase subunit B: roselon_01097.
- Divinylprotochlorophyllide <=> Protochlorophyllide. Divinylprotochlorophyllide + NADPH + H+ <=> Protochlorophyllide + NADP+ (R06896, EC 1.3.1.75). Catalysed by divinyl chlorophyllide a 8-vinyl-reductase: roselon_00803.
- Heme <=> Heme O. Heme + H2O + trans,trans-Farnesyl diphosphate <=> Heme O + Diphosphate (R07411, EC 2.5.1.141). Catalysed by heme o synthase: roselon_00063.
- Heme O <=> Heme A. Heme O + H2O + 2 Acceptor <=> Heme A + 2 Reduced acceptor (R07412, EC 1.17.99.9). Catalysed by heme a synthase: roselon_02728.
- Hydroxyproline <=> L-1-Pyrroline-3-hydroxy-5-carboxylate. Hydroxyproline + NAD+ <=> L-1-Pyrroline-3-hydroxy-5-carboxylate + NADH + H+ (R03291, EC 1.5.1.2). Catalysed by pyrroline-5-carboxylate reductase: roselon_01997.
- Hydroxyproline <=> L-1-Pyrroline-3-hydroxy-5-carboxylate. Hydroxyproline + NADP+ <=> L-1-Pyrroline-3-hydroxy-5-carboxylate + NADPH + H+ (R03293, EC 1.5.1.2). Catalysed by pyrroline-5-carboxylate reductase: roselon_01997.
- alpha-D-Ribose 1-phosphate <=> D-Ribose 5-phosphate (R01057, EC 5.4.2.7). Catalysed by phosphopentomutase: roselon_03635.
- UMP <=> UTP. UTP + H2O <=> UMP + Diphosphate (R00662, EC 3.6.1.9, 3.6.1.-). Catalysed by nucleoside triphosphate diphosphatase: roselon_02905; nucleoside triphosphate pyrophosphatase: roselon_01060, roselon_03534.
- UMP <=> Uridine. UMP + H2O <=> Uridine + Orthophosphate (R00963, EC 3.1.3.5). Catalysed by 5'/3'-nucleotidase: roselon_00265; 5'-nucleotidase / UDP-sugar diphosphatase: roselon_03611.
- UMP <=> Uracil. UMP + Diphosphate <=> Uracil + 5-Phospho-alpha-D-ribose 1-diphosphate (R00966, EC 2.4.2.9). Catalysed by uracil phosphoribosyltransferase: roselon_03632.
- Thiamin diphosphate <=> Thiamin monophosphate. Thiamin diphosphate + H2O <=> Thiamin monophosphate + Orthophosphate (R00615, EC 3.6.1.-). Catalysed by ribosome biogenesis GTPase / thiamine phosphate phosphatase: roselon_00504.
- Thiamin diphosphate <=> Thiamin triphosphate. Thiamin diphosphate + ADP <=> Thiamin triphosphate + AMP (R11319, EC 2.7.4.3). Catalysed by adenylate kinase: roselon_00577, roselon_01579.
- Inositol 1-phosphate <=> myo-Inositol. Inositol 1-phosphate + H2O <=> myo-Inositol + Orthophosphate (R01185, EC 3.1.3.25). Catalysed by myo-inositol-1(or 4)-monophosphatase: roselon_00863, roselon_01927.
- Menaquinone <=> Menaquinol. Menaquinone + H+ + NADH <=> Menaquinol + NAD+ (R02964, EC 1.6.5.2). Catalysed by NAD(P)H dehydrogenase (quinone): roselon_01275.
- 4-Hydroxybenzoate <=> 3,4-Dihydroxybenzoate. 4-Hydroxybenzoate + Oxygen + NADPH + H+ <=> 3,4-Dihydroxybenzoate + NADP+ + H2O (R01298, EC 1.14.13.2). Catalysed by p-hydroxybenzoate 3-monooxygenase: roselon_03600.
- 2-Polyprenyl-6-methoxyphenol <=> 2-Polyprenyl-6-methoxy-1,4-benzoquinone. 2-Polyprenyl-6-methoxyphenol + Oxygen <=> 2-Polyprenyl-6-methoxy-1,4-benzoquinone + H2O (R08773, EC 1.14.13.-). Catalysed by 2-octaprenyl-6-methoxyphenol hydroxylase: roselon_00840, roselon_02082.
- 2-Polyprenyl-6-methoxy-1,4-benzoquinone <=> 2-Polyprenyl-3-methyl-6-methoxy-1,4-benzoquinone. 2-Polyprenyl-6-methoxy-1,4-benzoquinone + S-Adenosyl-L-methionine <=> 2-Polyprenyl-3-methyl-6-methoxy-1,4-benzoquinone + S-Adenosyl-L-homocysteine (R08774). Catalysed by demethylmenaquinone methyltransferase / 2-methoxy-6-polyprenyl-1,4-benzoquinol methylase: roselon_01304.
- Links Ubiquinol and Ubiquinone. 2 Ubiquinol + Oxygen + 4 H+ <=> 2 Ubiquinone + 2 H2O + 4 H+ (R11325, EC 7.1.1.7). Catalysed by cytochrome bd ubiquinol oxidase subunit I: roselon_00026; cytochrome bd ubiquinol oxidase subunit II: roselon_00027, roselon_02525.
- meso-2,6-Diaminoheptanedioate <=> UDP-N-acetylmuramoyl-L-alanyl-gamma-D-glutamyl-meso-2,6-diaminopimelate. ATP + UDP-N-acetylmuramoyl-L-alanyl-D-glutamate + meso-2,6-Diaminoheptanedioate <=> ADP + Orthophosphate + UDP-N-acetylmuramoyl-L-alanyl-gamma-D-glutamyl-meso-2,6-diaminopimelate (R02788, EC 6.3.2.13). Catalysed by UDP-N-acetylmuramoyl-L-alanyl-D-glutamate--2,6-diaminopimelate ligase: roselon_03447.
- UDP-N-acetylmuramoyl-L-alanyl-gamma-D-glutamyl-meso-2,6-diaminopimelate <=> UDP-N-acetylmuramoyl-L-alanyl-D-glutamyl-6-carboxy-L-lysyl-D-alanyl-D-alanine. ATP + UDP-N-acetylmuramoyl-L-alanyl-gamma-D-glutamyl-meso-2,6-diaminopimelate + D-Alanyl-D-alanine <=> ADP + Orthophosphate + UDP-N-acetylmuramoyl-L-alanyl-D-glutamyl-6-carboxy-L-lysyl-D-alanyl-D-alanine (R04617, EC 6.3.2.10). Catalysed by UDP-N-acetylmuramoyl-tripeptide--D-alanyl-D-alanine ligase: roselon_03446.
- UDP-N-acetylmuramoyl-L-alanyl-D-glutamyl-6-carboxy-L-lysyl-D-alanyl-D-alanine <=> Undecaprenyl-diphospho-N-acetylmuramoyl-L-alanyl-D-glutamyl-meso-2,6-diaminopimeloyl-D-alanyl-D-alanine. UDP-N-acetylmuramoyl-L-alanyl-D-glutamyl-6-carboxy-L-lysyl-D-alanyl-D-alanine + di-trans,poly-cis-Undecaprenyl phosphate <=> UMP + Undecaprenyl-diphospho-N-acetylmuramoyl-L-alanyl-D-glutamyl-meso-2,6-diaminopimeloyl-D-alanyl-D-alanine (R05630, EC 2.7.8.13). Catalysed by phospho-N-acetylmuramoyl-pentapeptide-transferase: roselon_03445.
- Undecaprenyl-diphospho-N-acetylmuramoyl-L-alanyl-D-glutamyl-meso-2,6-diaminopimeloyl-D-alanyl-D-alanine <=> Undecaprenyl-diphospho-N-acetylmuramoyl-(N-acetylglucosamine)-L-alanyl-D-glutamyl-meso-2,6-diaminopimeloyl-D-alanyl-D-alanine. Undecaprenyl-diphospho-N-acetylmuramoyl-L-alanyl-D-glutamyl-meso-2,6-diaminopimeloyl-D-alanyl-D-alanine + UDP-N-acetyl-alpha-D-glucosamine <=> Undecaprenyl-diphospho-N-acetylmuramoyl-(N-acetylglucosamine)-L-alanyl-D-glutamyl-meso-2,6-diaminopimeloyl-D-alanyl-D-alanine + UDP (R05032, EC 2.4.1.227). Catalysed by UDP-N-acetylglucosamine--N-acetylmuramyl-(pentapeptide) pyrophosphoryl-undecaprenol N-acetylglucosamine transferase: roselon_03441.
- UDP-glucose <=> D-Glucose 1-phosphate. UDP-glucose + H2O <=> UMP + D-Glucose 1-phosphate (R00287, EC 3.6.1.9). Catalysed by nucleoside triphosphate diphosphatase: roselon_02905.
- Sucrose <=> D-Glucose + D-Fructose. Sucrose + H2O <=> D-Fructose + D-Glucose (R00801, EC 3.2.1.20). Catalysed by alpha-glucosidase: roselon_02800, roselon_03077.
- D-Glucose <=> Sucrose. D-Glucose + Levan <=> Sucrose + Levan (R05140, EC 2.4.1.10). Catalysed by levansucrase: roselon_03017.
- alpha,alpha'-Trehalose 6-phosphate <=> alpha,alpha-Trehalose. alpha,alpha'-Trehalose 6-phosphate + H2O <=> alpha,alpha-Trehalose + Orthophosphate (R02778, EC 3.1.3.12). Catalysed by trehalose 6-phosphate phosphatase: roselon_02808.
- UDP-glucuronate <=> UDP-apiose. UDP-glucuronate <=> UDP-apiose + CO2 (R01386). Catalysed by UDP-apiose/xylose synthase: roselon_02136.
- D-Glucuronolactone <=> D-Glucarate. D-Glucuronolactone + NAD+ + 2 H2O <=> D-Glucarate + NADH + H+ (R02957, EC 1.2.1.3). Catalysed by aldehyde dehydrogenase (NAD+): roselon_00796.
- O-Succinyl-L-homoserine <=> L-Homocysteine. O-Succinyl-L-homoserine + Hydrogen sulfide <=> L-Homocysteine + Succinate (R01288, EC 2.5.1.-). Catalysed by O-succinylhomoserine sulfhydrylase: roselon_03344.
- Indole-3-acetaldehyde <=> Indole-3-acetate. Indole-3-acetaldehyde + NAD+ + H2O <=> Indole-3-acetate + NADH + H+ (R02678, EC 1.2.1.3). Catalysed by aldehyde dehydrogenase (NAD+): roselon_00796.
- (Indol-3-yl)acetamide <=> Indole-3-acetate. (Indol-3-yl)acetamide + H2O <=> Indole-3-acetate + Ammonia (R03096, EC 3.5.1.4). Catalysed by amidase: roselon_02326, roselon_02592.
- Phenylacetyl-CoA <=> Phenylacetic acid. Phenylacetyl-CoA + H2O <=> Phenylacetic acid + CoA (R09840, EC 3.1.2.-). Catalysed by acyl-CoA thioesterase: roselon_02377.
- L-Formylkynurenine <=> Formylanthranilate. L-Formylkynurenine + H2O <=> Formylanthranilate + L-Alanine (R03936, EC 3.7.1.3). Catalysed by kynureninase: roselon_02037.
- Formylanthranilate <=> Anthranilate. Formylanthranilate + H2O <=> Formate + Anthranilate (R00988, EC 3.5.1.9). Catalysed by arylformamidase: roselon_00999.
- Anthranilate <=> L-Kynurenine. L-Kynurenine + H2O <=> Anthranilate + L-Alanine (R00987, EC 3.7.1.3). Catalysed by kynureninase: roselon_02037.
- 3-Hydroxyanthranilate <=> Cinnavalininate. 2 3-Hydroxyanthranilate + 4 Oxygen <=> Cinnavalininate + 2 Superoxide + 2 Hydrogen peroxide + 2 H+ (R02670, EC 1.11.1.21). Catalysed by catalase-peroxidase: roselon_03232.
- Nicotinate D-ribonucleotide <=> Nicotinate. Nicotinate D-ribonucleotide + Diphosphate + ADP + Orthophosphate <=> Nicotinate + 5-Phospho-alpha-D-ribose 1-diphosphate + ATP + H2O + H+ (R01724, EC 6.3.4.21). Catalysed by nicotinate phosphoribosyltransferase: roselon_01257.
- Nicotinate <=> Nicotinamide. Nicotinamide + H2O <=> Nicotinate + Ammonia (R01268, EC 3.5.1.19). Catalysed by nicotinamidase/pyrazinamidase: roselon_01262.
- Nicotinate D-ribonucleotide <=> Deamino-NAD+. Deamino-NAD+ + H2O <=> AMP + Nicotinate D-ribonucleotide (R03004, EC 3.6.1.22, 3.6.1.9). Catalysed by NAD+ diphosphatase: roselon_00652; nucleoside triphosphate diphosphatase: roselon_02905.
- Nicotinate D-ribonucleotide <=> Nicotinate D-ribonucleoside. Nicotinate D-ribonucleotide + H2O <=> Nicotinate D-ribonucleoside + Orthophosphate (R03346, EC 3.1.3.5). Catalysed by 5'/3'-nucleotidase: roselon_00265; 5'-nucleotidase / UDP-sugar diphosphatase: roselon_03611.
- Nicotinate D-ribonucleoside <=> Nicotinate. Nicotinate D-ribonucleoside + Orthophosphate <=> Nicotinate + alpha-D-Ribose 1-phosphate + H+ (R02295, EC 2.4.2.1). Catalysed by purine-nucleoside phosphorylase: roselon_01714.
- NAD+ <=> Nicotinamide. NAD+ + Histone N6-acetyl-L-lysine + H2O <=> Nicotinamide + Histone-L-lysine + O-Acetyl-ADP-ribose + H+ (R10633, EC 2.3.1.286). Catalysed by NAD-dependent protein deacetylase/lipoamidase: roselon_01814.
- NAD+ <=> Nicotinamide. NAD+ + Protein N6-acetyl-L-lysine + H2O <=> Nicotinamide + Protein lysine + O-Acetyl-ADP-ribose + H+ (R10634, EC 2.3.1.286). Catalysed by NAD-dependent protein deacetylase/lipoamidase: roselon_01814.
- NAD+ <=> NADP+. NADPH + NAD+ + H+ <=> NADP+ + NADH + H+ (R13176, EC 7.1.1.1). Catalysed by proton-translocating NAD(P)+ transhydrogenase subunit alpha: roselon_02040; proton-translocating NAD(P)+ transhydrogenase subunit beta: roselon_02041.
- dGDP <=> dGMP. ATP + dGMP <=> ADP + dGDP (R02090, EC 2.7.4.8). Catalysed by guanylate kinase: roselon_02719.
- dCDP <=> dCMP. ATP + dCMP <=> ADP + dCDP (R01665, EC 2.7.4.25). Catalysed by CMP/dCMP kinase: roselon_01650.
- 4-Methyl-2-oxopentanoate <=> L-Leucine. L-Leucine + H2O + NAD+ <=> 4-Methyl-2-oxopentanoate + Ammonia + NADH + H+ (R01088, EC 1.4.1.9). Catalysed by leucine dehydrogenase: roselon_01810.
- Links Enzyme N6-(lipoyl)lysine + 4-Methyl-2-oxopentanoate and [Dihydrolipoyllysine-residue (2-methylpropanoyl)transferase] S-(3-methylbutanoyl)dihydrolipoyllysine. 4-Methyl-2-oxopentanoate + Enzyme N6-(lipoyl)lysine <=> [Dihydrolipoyllysine-residue (2-methylpropanoyl)transferase] S-(3-methylbutanoyl)dihydrolipoyllysine + CO2 (R01702, EC 1.2.4.4). Catalysed by 2-oxoisovalerate dehydrogenase E1 component: roselon_02197.
- GDP-D-mannuronate <=> (beta-D-Mannuronate)n. GDP-D-mannuronate + (beta-D-Mannuronate)n <=> (beta-D-Mannuronate)n + GDP (R08692, EC 2.4.1.33). Catalysed by mannuronan synthase: roselon_01183.
- (Alginate)n <=> Oligouronide with 4-deoxy-alpha-L-erythro-hex-4-enopyranuronosyl group (R03706, EC 4.2.2.3). Catalysed by poly(beta-D-mannuronate) lyase: roselon_01185.
- L-Alanine <=> Pyruvate. L-Alanine + NAD+ + H2O <=> Pyruvate + Ammonia + NADH + H+ (R00396, EC 1.4.1.1). Catalysed by alanine dehydrogenase: roselon_01441.
- L-Alanine <=> D-Alanine (R00401, EC 5.1.1.1). Catalysed by alanine racemase: roselon_02500.
- Formate <=> CO2. Formate + NAD+ <=> H+ + CO2 + NADH (R00519, EC 1.17.1.9). Catalysed by formate dehydrogenase major subunit: roselon_03227; formate dehydrogenase iron-sulfur subunit: roselon_03228; formate dehydrogenase subunit delta: roselon_03225; formate dehydrogenase subunit gamma: roselon_03229.
- Oxalate <=> Oxalyl-CoA. ATP + Oxalate + CoA <=> AMP + Diphosphate + Oxalyl-CoA (R01558, EC 6.2.1.8). Catalysed by oxalate---CoA ligase: roselon_02126.
- 4-Guanidinobutanamide <=> 4-Guanidinobutanoate. 4-Guanidinobutanamide + H2O <=> 4-Guanidinobutanoate + Ammonia (R03180, EC 3.5.1.4). Catalysed by amidase: roselon_02326, roselon_02592.
- D-Arginine <=> 5-Guanidino-2-oxopentanoate. D-Arginine + 2-Oxo acid <=> 5-Guanidino-2-oxopentanoate + D-Amino acid (R02924, EC 2.6.1.21). Catalysed by D-alanine transaminase: roselon_00933.
- L-Arginine <=> 5-Guanidino-2-oxopentanoate. L-Arginine + Pyruvate <=> 5-Guanidino-2-oxopentanoate + L-Alanine (R08197, EC 2.6.1.84). Catalysed by arginine:pyruvate transaminase: roselon_03069.
- Indole <=> L-Tryptophan. L-Serine + Indole <=> L-Tryptophan + H2O (R00674, EC 4.2.1.20). Catalysed by tryptophan synthase alpha chain: roselon_00450; tryptophan synthase beta chain: roselon_00458.
- Pyridoxal phosphate <=> Pyridoxamine phosphate. Pyridoxamine phosphate + H2O + Oxygen <=> Pyridoxal phosphate + Ammonia + Hydrogen peroxide (R00277, EC 1.4.3.5). Catalysed by pyridoxamine 5'-phosphate oxidase: roselon_01014, roselon_02680.
- O-Phospho-L-serine <=> L-Cysteine. O-Phospho-L-serine + Hydrogen sulfide <=> L-Cysteine + Orthophosphate (R07274, EC 2.5.1.47). Catalysed by cysteine synthase: roselon_02768.
- Tryptamine <=> Indole-3-acetaldehyde. Tryptamine + H2O + Oxygen <=> Indole-3-acetaldehyde + Ammonia + Hydrogen peroxide (R02173, EC 1.4.3.4). Catalysed by monoamine oxidase: roselon_02791.
- Thymine <=> Thymidine. Thymidine + Orthophosphate <=> Thymine + 2-Deoxy-D-ribose 1-phosphate (R01570, EC 2.4.2.4). Catalysed by thymidine phosphorylase: roselon_03636.
- Thymidine <=> dTMP. ATP + Thymidine <=> ADP + dTMP (R01567, EC 2.7.1.21). Catalysed by thymidine kinase: roselon_02000.
- dTTP <=> dTMP. dTTP + H2O <=> dTMP + Diphosphate (R11323, EC 3.6.1.9, 3.6.1.-). Catalysed by nucleoside triphosphate diphosphatase: roselon_02905; nucleoside triphosphate pyrophosphatase: roselon_01060, roselon_03534.
- Thymidine <=> dTMP. dTMP + H2O <=> Thymidine + Orthophosphate (R01569, EC 3.1.3.5, 3.1.3.89). Catalysed by 5'/3'-nucleotidase: roselon_00265; 5'-nucleotidase: roselon_01383; 5'-nucleotidase / UDP-sugar diphosphatase: roselon_03611.
- 3-Hydroxypimeloyl-CoA <=> 3-Oxopimeloyl-CoA. 3-Hydroxypimeloyl-CoA + NAD+ <=> 3-Oxopimeloyl-CoA + NADH + H+ (R05305, EC 1.1.1.35). Catalysed by 3-hydroxyacyl-CoA dehydrogenase / enoyl-CoA hydratase / 3-hydroxybutyryl-CoA epimerase: roselon_03627; 3-hydroxyacyl-CoA dehydrogenase: roselon_02385.
- Biotin <=> Biotinyl-5'-AMP. ATP + Biotin <=> Diphosphate + Biotinyl-5'-AMP (R01074, EC 6.3.4.15). Catalysed by BirA family transcriptional regulator, biotin operon repressor / biotin---[acetyl-CoA-carboxylase] ligase: roselon_00168.
- Biotinyl-5'-AMP <=> Holo-[carboxylase]. Biotinyl-5'-AMP + Apo-[carboxylase] <=> AMP + Holo-[carboxylase] (R05145, EC 6.3.4.15). Catalysed by BirA family transcriptional regulator, biotin operon repressor / biotin---[acetyl-CoA-carboxylase] ligase: roselon_00168.
- (S)-Ureidoglycolate <=> Urea. (S)-Ureidoglycolate <=> Glyoxylate + Urea (R00776, EC 4.3.2.3). Catalysed by ureidoglycolate lyase: roselon_00139.
- Urea <=> HCO3-. Urea + 2 H2O <=> HCO3- + 2 Ammonia (R13420, EC 3.5.1.5). Catalysed by urease subunit alpha: roselon_02511; urease subunit beta: roselon_02507; urease subunit gamma: roselon_02506.
- HCO3- <=> CO2. HCO3- + H+ <=> CO2 + H2O (R10092, EC 4.2.1.1). Catalysed by carbonic anhydrase: roselon_01215.
- Maltose <=> D-Glucose. Maltose + H2O <=> 2 D-Glucose (R00028, EC 3.2.1.20). Catalysed by alpha-glucosidase: roselon_02800, roselon_03077.
- Maltose <=> D-Glucose. Amylose + n D-Glucose <=> n Maltose (R05196, EC 2.4.1.25). Catalysed by 4-alpha-glucanotransferase: roselon_02204.
- 4a-Hydroxytetrahydrobiopterin <=> Dihydrobiopterin. 4a-Hydroxytetrahydrobiopterin <=> Dihydrobiopterin + H2O (R04734, EC 4.2.1.96). Catalysed by 4a-hydroxytetrahydrobiopterin dehydratase: roselon_01413.
- Tyramine <=> 4-Hydroxyphenylacetaldehyde. Tyramine + H2O + Oxygen <=> 4-Hydroxyphenylacetaldehyde + Ammonia + Hydrogen peroxide (R02382, EC 1.4.3.4). Catalysed by monoamine oxidase: roselon_02791.
- 1-Hydroxy-1,2-dihydrolycopene <=> 3,4-Dihydroanhydrorhodovibrin. 1-Hydroxy-1,2-dihydrolycopene + S-Adenosyl-L-methionine <=> 3,4-Dihydroanhydrorhodovibrin + S-Adenosyl-L-homocysteine (R07527, EC 2.1.1.210). Catalysed by demethylspheroidene O-methyltransferase: roselon_01076.
- 3,4-Dihydroanhydrorhodovibrin <=> 3',4'-Dihydrorhodovibrin. 3,4-Dihydroanhydrorhodovibrin + H2O <=> 3',4'-Dihydrorhodovibrin (R07528, EC 4.2.1.131). Catalysed by carotenoid 1,2-hydratase: roselon_01073.
- 3',4'-Dihydrorhodovibrin <=> 3,4,3',4'-Tetrahydrospirilloxanthin. 3',4'-Dihydrorhodovibrin + S-Adenosyl-L-methionine <=> 3,4,3',4'-Tetrahydrospirilloxanthin + S-Adenosyl-L-homocysteine (R07529, EC 2.1.1.210). Catalysed by demethylspheroidene O-methyltransferase: roselon_01076.
- Spirilloxanthin <=> 2-Ketospirilloxanthin. Spirilloxanthin + 2 Oxygen + 4 Reduced ferredoxin + 4 H+ <=> 2-Ketospirilloxanthin + 3 H2O + 4 Oxidized ferredoxin (R07525, EC 1.14.15.9). Catalysed by spheroidene monooxygenase: roselon_01115.
- 2-Ketospirilloxanthin <=> 2,2'-Diketospirilloxanthin. 2-Ketospirilloxanthin + 2 Oxygen + 4 Reduced ferredoxin + 4 H+ <=> 2,2'-Diketospirilloxanthin + 3 H2O + 4 Oxidized ferredoxin (R07526, EC 1.14.15.9). Catalysed by spheroidene monooxygenase: roselon_01115.
- (2R)-3-Sulfolactate <=> 3-Sulfopyruvate. (2R)-3-Sulfolactate + NADP+ <=> 3-Sulfopyruvate + NADPH + H+ (R07137, EC 1.1.1.338). Catalysed by (2R)-3-sulfolactate dehydrogenase (NADP+): roselon_00573.
- Reduced FMN <=> Prenylated FMNH2. Dimethylallyl phosphate + Reduced FMN <=> Prenylated FMNH2 + Orthophosphate (R11225, EC 2.5.1.129). Catalysed by flavin prenyltransferase: roselon_03239.
- S-(Hydroxymethyl)glutathione <=> S-Formylglutathione. S-(Hydroxymethyl)glutathione + NAD+ <=> S-Formylglutathione + NADH + H+ (R06983, EC 1.1.1.284). Catalysed by S-(hydroxymethyl)glutathione dehydrogenase / alcohol dehydrogenase: roselon_01125.
- S-Formylglutathione <=> Formate. S-Formylglutathione + H2O <=> Formate + Glutathione (R00527, EC 3.1.2.12). Catalysed by S-formylglutathione hydrolase: roselon_01134.
- Methylamine <=> N-Methyl-L-glutamate. Methylamine + L-Glutamate <=> Ammonia + N-Methyl-L-glutamate (R01586, EC 2.1.1.21). Catalysed by methylamine---glutamate N-methyltransferase subunit A: roselon_03570; methylamine---glutamate N-methyltransferase subunit B: roselon_03569; methylamine---glutamate N-methyltransferase subunit C: roselon_03568.
- N-Methyl-L-glutamate <=> Formaldehyde. N-Methyl-L-glutamate + Acceptor + H2O <=> L-Glutamate + Formaldehyde + Reduced acceptor (R00609, EC 1.5.99.5). Catalysed by methylglutamate dehydrogenase subunit A: roselon_01795, roselon_03565; methylglutamate dehydrogenase subunit B: roselon_01794, roselon_03564; methylglutamate dehydrogenase subunit C: roselon_01793; methylglutamate dehydrogenase subunit D: roselon_01792, roselon_03561.
- Trimethylamine <=> Trimethylamine N-oxide. Trimethylamine + NADPH + H+ + Oxygen <=> Trimethylamine N-oxide + NADP+ + H2O (R05623, EC 1.14.13.148). Catalysed by trimethylamine monooxygenase: roselon_03573.
- Molybdoenzyme molybdenum cofactor <=> Cytidylyl molybdenum cofactor. Molybdoenzyme molybdenum cofactor + CTP <=> Cytidylyl molybdenum cofactor + Diphosphate (R11582, EC 2.7.7.76). Catalysed by molybdenum cofactor cytidylyltransferase: roselon_02523, roselon_02665.
- Sarcosine <=> Betaine. 2 S-Adenosyl-L-methionine + Sarcosine <=> 2 S-Adenosyl-L-homocysteine + Betaine (R10061, EC 2.1.1.157). Catalysed by sarcosine/dimethylglycine N-methyltransferase: roselon_03243.
- Dopamine <=> 3,4-Dihydroxyphenylacetaldehyde. Dopamine + H2O + Oxygen <=> 3,4-Dihydroxyphenylacetaldehyde + Ammonia + Hydrogen peroxide (R04300, EC 1.4.3.4). Catalysed by monoamine oxidase: roselon_02791.
- 3-Methoxytyramine <=> 3-Methoxy-4-hydroxyphenylacetaldehyde. 3-Methoxytyramine + H2O + Oxygen <=> 3-Methoxy-4-hydroxyphenylacetaldehyde + Hydrogen peroxide + Ammonia (R04890, EC 1.4.3.4). Catalysed by monoamine oxidase: roselon_02791.
- 5-Oxoproline <=> L-Glutamate. ATP + 5-Oxoproline + 2 H2O <=> ADP + Orthophosphate + L-Glutamate (R00251, EC 3.5.2.9). Catalysed by 5-oxoprolinase (ATP-hydrolysing): roselon_01000.
- Propanoate <=> Propanoyl-CoA. ATP + Propanoate + CoA <=> AMP + Diphosphate + Propanoyl-CoA (R00925, EC 6.2.1.1, 6.2.1.17). Catalysed by acetyl-CoA synthetase: roselon_00576, roselon_02034, roselon_02198, roselon_03380; propionyl-CoA synthetase: roselon_03638.
- Propanoate <=> Propanoyl phosphate. ATP + Propanoate <=> ADP + Propanoyl phosphate (R01353, EC 2.7.2.1). Catalysed by acetate kinase: roselon_03215.
- D-Tagatose 6-phosphate <=> D-Tagatose 1,6-bisphosphate. D-Tagatose 6-phosphate + ATP <=> D-Tagatose 1,6-bisphosphate + ADP (R03236, EC 2.7.1.11). Catalysed by 6-phosphofructokinase 2: roselon_03007.
- D-Tagatose 6-phosphate <=> D-Tagatose 1,6-bisphosphate. CTP + D-Tagatose 6-phosphate <=> CDP + D-Tagatose 1,6-bisphosphate (R03237, EC 2.7.1.11). Catalysed by 6-phosphofructokinase 2: roselon_03007.
- D-Tagatose 6-phosphate <=> D-Tagatose 1,6-bisphosphate. UTP + D-Tagatose 6-phosphate <=> UDP + D-Tagatose 1,6-bisphosphate (R03238, EC 2.7.1.11). Catalysed by 6-phosphofructokinase 2: roselon_03007.
- D-Tagatose 6-phosphate <=> D-Tagatose 1,6-bisphosphate. ITP + D-Tagatose 6-phosphate <=> IDP + D-Tagatose 1,6-bisphosphate (R03239, EC 2.7.1.11). Catalysed by 6-phosphofructokinase 2: roselon_03007.
- myo-Inositol 4-phosphate <=> myo-Inositol. myo-Inositol 4-phosphate + H2O <=> myo-Inositol + Orthophosphate (R01186, EC 3.1.3.25). Catalysed by myo-inositol-1(or 4)-monophosphatase: roselon_00863, roselon_01927.
- N-Carbamoylputrescine <=> Putrescine. N-Carbamoylputrescine + H2O <=> Putrescine + CO2 + Ammonia (R01152, EC 3.5.1.53). Catalysed by N-carbamoylputrescine amidase: roselon_01434.
- 4-Aminobutyraldehyde <=> 4-Aminobutanoate. 4-Aminobutyraldehyde + NADP+ + H2O <=> 4-Aminobutanoate + NADPH + H+ (R01986, EC 1.2.1.3). Catalysed by aldehyde dehydrogenase (NAD+): roselon_00796.
- 4-Aminobutyraldehyde <=> 4-Aminobutanoate. 4-Aminobutyraldehyde + NAD+ + H2O <=> 4-Aminobutanoate + NADH + H+ (R02549, EC 1.2.1.3). Catalysed by aldehyde dehydrogenase (NAD+): roselon_00796.
- 5-Hydroxy-N-formylkynurenine <=> 5-Hydroxykynurenine. 5-Hydroxy-N-formylkynurenine + H2O <=> 5-Hydroxykynurenine + Formate (R04911, EC 3.5.1.9). Catalysed by arylformamidase: roselon_00999.
- L-Noradrenaline <=> 3,4-Dihydroxymandelaldehyde. L-Noradrenaline + H2O + Oxygen <=> 3,4-Dihydroxymandelaldehyde + Ammonia + Hydrogen peroxide (R02532, EC 1.4.3.4). Catalysed by monoamine oxidase: roselon_02791.
- 3,4-Dihydroxymandelaldehyde <=> L-Adrenaline. L-Adrenaline + H2O + Oxygen <=> 3,4-Dihydroxymandelaldehyde + Methylamine + Hydrogen peroxide (R02919, EC 1.4.3.4). Catalysed by monoamine oxidase: roselon_02791.
- L-Metanephrine <=> 3-Methoxy-4-hydroxyphenylglycolaldehyde. L-Metanephrine + H2O + Oxygen <=> 3-Methoxy-4-hydroxyphenylglycolaldehyde + Hydrogen peroxide + Methylamine (R04894, EC 1.4.3.4). Catalysed by monoamine oxidase: roselon_02791.
- 3,4-Dihydroxymandelaldehyde <=> 3,4-Dihydroxyphenylethyleneglycol. 3,4-Dihydroxyphenylethyleneglycol + NAD+ <=> 3,4-Dihydroxymandelaldehyde + NADH + H+ (R04880, EC 1.1.1.1). Catalysed by S-(hydroxymethyl)glutathione dehydrogenase / alcohol dehydrogenase: roselon_01125; alcohol dehydrogenase, propanol-preferring: roselon_02118.
- L-Normetanephrine <=> 3-Methoxy-4-hydroxyphenylglycolaldehyde. L-Normetanephrine + H2O + Oxygen <=> 3-Methoxy-4-hydroxyphenylglycolaldehyde + Ammonia + Hydrogen peroxide (R04893, EC 1.4.3.4). Catalysed by monoamine oxidase: roselon_02791.
- Creatine <=> Sarcosine. Creatine + H2O <=> Sarcosine + Urea (R01566, EC 3.5.3.3). Catalysed by creatinase: roselon_01692.
- Creatinine <=> N-Methylhydantoin. Creatinine + H2O <=> N-Methylhydantoin + Ammonia (R02922, EC 3.5.4.21). Catalysed by cytosine/creatinine deaminase: roselon_02328.
- L-Glutamate 5-semialdehyde <=> L-Glutamate. L-Glutamate 5-semialdehyde + NAD+ + H2O <=> L-Glutamate + NADH + H+ (R00245, EC 1.2.1.88). Catalysed by RHH-type transcriptional regulator, proline utilization regulon repressor / proline dehydrogenase / delta 1-pyrroline-5-carboxylate dehydrogenase: roselon_03086.
- 3'-Phosphoadenylyl sulfate <=> Adenylyl sulfate. 3'-Phosphoadenylyl sulfate + H2O <=> Adenylyl sulfate + Orthophosphate (R00508, EC 3.1.3.7). Catalysed by 3'(2'), 5'-bisphosphate nucleotidase: roselon_01041.
- Galactitol <=> D-Tagatose. Galactitol + NAD+ <=> D-Tagatose + NADH + H+ (R02928, EC 1.1.1.16). Catalysed by galactitol 2-dehydrogenase / sorbitol dehydrogenase: roselon_00728.
- sn-Glycerol 3-phosphate <=> Glycerone phosphate. sn-Glycerol 3-phosphate + NAD+ <=> Glycerone phosphate + NADH + H+ (R00842, EC 1.1.1.94). Catalysed by glycerol-3-phosphate dehydrogenase (NAD(P)+): roselon_01377, roselon_01754.
- sn-Glycerol 3-phosphate <=> Glycerone phosphate. sn-Glycerol 3-phosphate + NADP+ <=> Glycerone phosphate + NADPH + H+ (R00844, EC 1.1.1.94). Catalysed by glycerol-3-phosphate dehydrogenase (NAD(P)+): roselon_01377, roselon_01754.
- sn-Glycerol 3-phosphate <=> Glycerol. ATP + Glycerol <=> ADP + sn-Glycerol 3-phosphate (R00847, EC 2.7.1.30). Catalysed by glycerol kinase: roselon_00558.
- sn-Glycerol 3-phosphate <=> Glycerone phosphate. sn-Glycerol 3-phosphate + FAD <=> Glycerone phosphate + FADH2 (R00848, EC 1.1.5.3). Catalysed by glycerol-3-phosphate dehydrogenase: roselon_00559.
- sn-Glycerol 3-phosphate <=> 1-Acyl-sn-glycerol 3-phosphate. Acyl phosphate + sn-Glycerol 3-phosphate <=> 1-Acyl-sn-glycerol 3-phosphate + Orthophosphate (R12241, EC 2.3.1.275). Catalysed by acyl phosphate:glycerol-3-phosphate acyltransferase: roselon_00692.
- N-Acetyl-D-glucosamine 6-phosphate <=> D-Glucosamine 6-phosphate. N-Acetyl-D-glucosamine 6-phosphate + H2O <=> D-Glucosamine 6-phosphate + Acetate (R02059, EC 3.5.1.25). Catalysed by N-acetylglucosamine-6-phosphate deacetylase: roselon_03089.
- Ethanolamine <=> Acetaldehyde. Ethanolamine <=> Acetaldehyde + Ammonia (R00749, EC 4.3.1.7). Catalysed by ethanolamine ammonia-lyase large subunit: roselon_02315; ethanolamine ammonia-lyase small subunit: roselon_02316.
- CDP-diacylglycerol <=> Phosphatidylglycerophosphate. CDP-diacylglycerol + sn-Glycerol 3-phosphate <=> CMP + Phosphatidylglycerophosphate (R01801, EC 2.7.8.5). Catalysed by CDP-diacylglycerol---glycerol-3-phosphate 3-phosphatidyltransferase: roselon_00703.
- Phosphatidylglycerophosphate <=> Phosphatidylglycerol. Phosphatidylglycerophosphate + H2O <=> Phosphatidylglycerol + Orthophosphate (R02029, EC 3.1.3.27). Catalysed by phosphatidylglycerophosphatase A: roselon_02886.
- Cardiolipin <=> Phosphatidylglycerol. 2 Phosphatidylglycerol <=> Cardiolipin + Glycerol (R07390, EC 2.7.8.-). Catalysed by cardiolipin synthase A/B: roselon_01644.
- D-Glucose 6-phosphate <=> D-Glucose. ATP + D-Glucose <=> ADP + D-Glucose 6-phosphate (R00299, EC 2.7.1.2). Catalysed by glucokinase: roselon_03084.
- D-Glucose 6-phosphate <=> D-Fructose 6-phosphate (R00771, EC 5.3.1.9). Catalysed by glucose-6-phosphate isomerase: roselon_03055.
- D-Ornithine <=> 5-Amino-2-oxopentanoic acid. D-Ornithine + 2-Oxo acid <=> 5-Amino-2-oxopentanoic acid + D-Amino acid (R02459, EC 2.6.1.21). Catalysed by D-alanine transaminase: roselon_00933.
- Glutathione <=> Cys-Gly. Glutathione + H2O <=> Cys-Gly + L-Glutamate (R00494, EC 3.4.19.13). Catalysed by gamma-glutamyltranspeptidase / glutathione hydrolase: roselon_00329, roselon_00832.
- Cys-Gly <=> Glycine + L-Cysteine. Cys-Gly + H2O <=> L-Cysteine + Glycine (R00899, EC 3.4.11.1, 3.4.11.2). Catalysed by leucyl aminopeptidase: roselon_01213, roselon_03203; aminopeptidase N: roselon_03323.
- Glutathione <=> (5-L-Glutamyl)-L-amino acid. Glutathione + L-Amino acid <=> Cys-Gly + (5-L-Glutamyl)-L-amino acid (R01262, EC 2.3.2.2). Catalysed by gamma-glutamyltranspeptidase / glutathione hydrolase: roselon_00329, roselon_00832.
- Glutathione <=> R-S-Glutathione. RX + Glutathione <=> Halide + R-S-Glutathione (R03522, EC 2.5.1.18). Catalysed by glutathione S-transferase: roselon_00202, roselon_00401, roselon_00856, roselon_00894, roselon_00982, roselon_02279, roselon_03623.
- R-S-Glutathione <=> R-S-Cysteinylglycine. R-S-Glutathione + H2O <=> R-S-Cysteinylglycine + L-Glutamate (R03916, EC 2.3.2.2). Catalysed by gamma-glutamyltranspeptidase / glutathione hydrolase: roselon_00329, roselon_00832.
- R-S-Cysteinylglycine <=> S-Substituted L-cysteine. R-S-Cysteinylglycine + H2O <=> S-Substituted L-cysteine + Glycine (R04951, EC 3.4.11.1, 3.4.11.2). Catalysed by leucyl aminopeptidase: roselon_01213, roselon_03203; aminopeptidase N: roselon_03323.
- Glutathione disulfide <=> Glutathione. 2 Glutathione + NADP+ <=> Glutathione disulfide + NADPH + H+ (R00115, EC 1.8.1.7). Catalysed by glutathione reductase (NADPH): roselon_00088.
- Glutathione <=> 5-Oxoproline + Cys-Gly. Glutathione <=> Cys-Gly + 5-Oxoproline (R11861, EC 4.3.2.7). Catalysed by glutathione-specific gamma-glutamylcyclotransferase: roselon_00351, roselon_01941.

The pathway described above: Metabolic pathways - Roseicyclus elongatus
KEGG pathway red01100
